Reactions with no subsystem in Arabidopsis thaliana (part 3 of 8)
Subsystem of Model_Night (LucianaMartins26/DielModels), a genome-scale metabolic model of Arabidopsis thaliana. It holds 1455 reactions.

358. histidine biosynthesis bifunctional protein (HISIE) (R04037_c_Night)
   H2O_c Night + Phosphoribosyl-AMP Night => 5-(5-Phospho-D-ribosylaminoformimino)-1-(5-phosphoribosyl)-imidazole-4-carboxamide Night  (cytosol Night)

359. N'-5'-phosphoribosyl-formimino-5-aminoimidazole-4- carboxamide ribonucleotide isomerase (R04640_c_Night)
   5-(5-Phospho-D-ribosylaminoformimino)-1-(5-phosphoribosyl)-imidazole-4-carboxamide Night => N-(5'-Phospho-D-1'-ribulosylformimino)-5-amino-1-(5''-phospho-D-ribosyl)-4-imidazolecarboxamide Night  (cytosol Night)

360. imidazole glycerol phosphate synthase hisHF, chloroplast / IGP synthase / ImGPP synthase / IGPS (R04558_c_Night)
   N-(5'-Phospho-D-1'-ribulosylformimino)-5-amino-1-(5''-phospho-D-ribosyl)-4-imidazolecarboxamide Night + L-Glutamine_c Night => 1-(5'-Phosphoribosyl)-5-amino-4-imidazolecarboxamide Night + D-erythro-1-(Imidazol-4-yl)glycerol 3-phosphate Night + L-Glutamate_c Night  (cytosol Night)

361. imidazoleglycerol-phosphate dehydratase, putative (R03457_c_Night)
   D-erythro-1-(Imidazol-4-yl)glycerol 3-phosphate Night => 3-(Imidazol-4-yl)-2-oxopropyl phosphate Night + H2O_c Night  (cytosol Night)

362. histidinol-phosphate aminotransferase, putative (R03243_c_Night)
   L-Histidinol phosphate Night + 2-Oxoglutarate_c Night <=> 3-(Imidazol-4-yl)-2-oxopropyl phosphate Night + L-Glutamate_c Night  (cytosol Night)

363. glutamate-cysteine ligase / gamma-glutamylcysteine synthetase (GSH1) (R00894_c_Night)
   ATP_c Night + L-Cysteine Night + L-Glutamate_c Night => ADP_c Night + Orthophosphate_c Night + gamma-L-Glutamyl-L-cysteine Night  (cytosol Night)

364. acid phosphatase survival protein SurE, putative (R02088_c_Night)
   H2O_c Night + dAMP Night <=> Deoxyadenosine Night + Orthophosphate_c Night  (cytosol Night)

365. adenosine/AMP deaminase family protein (R02556_c_Night)
   Deoxyadenosine Night + H2O_c Night <=> Deoxyinosine Night + NH3_c Night  (cytosol Night)

366. purine-nucleoside phosphorylase (R02748_c_Night)
   Deoxyinosine Night + Orthophosphate_c Night => 2-Deoxy-D-ribose 1-phosphate Night + Hypoxanthine Night  (cytosol Night)

367. cystathionine gamma-synthase, chloroplast / O-succinylhomoserine (Thiol)-lyase (CGS) (R00999_c_Night)
   O-Succinyl-L-homoserine Night + H2O_c Night <=> 2-Oxobutanoate Night + NH3_c Night + Succinate_c Night  (cytosol Night)

368. acetolactate synthase, chloroplast / acetohydroxy-acid synthase (ALS) (R04673_c_Night)
   2-Oxobutanoate Night + 2-(alpha-Hydroxyethyl)thiamine diphosphate Night => (S)-2-Aceto-2-hydroxybutanoate Night + Thiamin diphosphate_c Night  (cytosol Night)

369. pyruvate dehydrogenase E1 component alpha subunit, chloroplast (R00014_c_Night)
   Pyruvate_c Night + Thiamin diphosphate_c Night => 2-(alpha-Hydroxyethyl)thiamine diphosphate Night + CO2_c Night  (cytosol Night)

370. pyruvate decarboxylase, putative (R00755_c_Night)
   2-(alpha-Hydroxyethyl)thiamine diphosphate Night => Acetaldehyde Night + Thiamin diphosphate_c Night  (cytosol Night)

371. apyrase (APY1) (R00615_c_Night)
   H2O_c Night + Thiamin diphosphate_c Night => Thiamin monophosphate Night + Orthophosphate_c Night  (cytosol Night)

372. acid phosphatase survival protein SurE, putative (R03346_c_Night)
   Nicotinate D-ribonucleotide Night + H2O_c Night <=> Nicotinate D-ribonucleoside Night + Orthophosphate_c Night  (cytosol Night)

373. protein kinase (ADK1) (R03347_c_Night)
   ATP_c Night + Nicotinate D-ribonucleoside Night => ADP_c Night + Nicotinate D-ribonucleotide Night  (cytosol Night)

374. semialdehyde dehydrogenase family protein (R03443_c_Night)
   NADP+ Night + N-Acetyl-L-glutamate 5-semialdehyde Night + Orthophosphate_c Night <=> H+_c Night + NADPH Night + N-Acetyl-L-glutamate 5-phosphate Night  (cytosol Night)

375. alcohol dehydrogenase, putative (R01036_c_Night)
   Glycerol Night + NAD+ Night <=> D-Glyceraldehyde Night + H+_c Night + NADH Night  (cytosol Night)

376. aldehyde dehydrogenase, mitochondrial (ALDH3) (R01752_c_Night)
   D-Glyceraldehyde Night + H2O_c Night + NAD+ Night => D-Glycerate_c Night + H+_c Night + NADH Night  (cytosol Night) Closed in the default model.

377. inosine-5'-monophosphate dehydrogenase, putative (R01130_c_Night)
   H2O_c Night + IMP Night + NAD+ Night <=> Xanthosine 5'-phosphate Night + H+_c Night + NADH Night  (cytosol Night)

378. 7-dehydrocholesterol reductase / 7-DHC reductase / sterol delta-7-reductase (ST7R) / dwarf5 protein (DWF5) (R01451_c_Night)
   Cholesta-5,7-dien-3beta-ol Night + H+_c Night + NADH Night => Cholesterol Night + NAD+ Night  (cytosol Night)

379. aldehyde dehydrogenase, mitochondrial (ALDH3) (R00904_c_Night)
   beta-Aminopropion aldehyde Night + H2O_c Night + NAD+ Night => NADH Night + beta-Alanine Night  (cytosol Night)

380. aldehyde dehydrogenase, mitochondrial (ALDH3) (R00631_c_Night)
   Fatty acid Night + NADH Night => Aldehyde Night + H2O_c Night + NAD+ Night  (cytosol Night)

381. nitrilase 2 (NIT2) (R00540_c_Night)
   Nitrile Night + 2 H2O_c Night => Carboxylate Night + NH3_c Night  (cytosol Night)

382. GMP synthase [glutamine-hydrolyzing], putative / glutamine amidotransferase, putative (R01230_c_Night)
   ATP_c Night + NH3_c Night + Xanthosine 5'-phosphate Night => AMP_c Night + GMP Night + Pyrophosphate_c Night  (cytosol Night)

383. acid phosphatase survival protein SurE, putative (R01227_c_Night)
   GMP Night + H2O_c Night => Guanosine Night + Orthophosphate_c Night  (cytosol Night)

384. Guanosine ribohydrolase (R01677_c_Night)
   Guanosine Night + H2O_c Night => D-Ribose Night + Guanine Night  (cytosol Night)

385. guanine deaminase (R01676_c_Night)
   Guanine Night + H2O_c Night => NH3_c Night + Xanthine Night  (cytosol Night)

386. glutamine synthetase, putative (R05028_c_Night)
   ATP_c Night + NH3_c Night + Undecaprenyl-diphospho-N-acetylmuramoyl-(N-acetylglucosamine)-L-alanyl-D-glutamyl-L-lysyl-D-alanyl-D-alanine Night => Undecaprenyl-diphospho-N-acetylmuramoyl-(N-acetylglucosamine)-L-alanyl-D-glutaminyl-L-lysyl-D-alanyl-D-alanine Night + ADP_c Night + Orthophosphate_c Night  (cytosol Night)

387. 3-phosphoshikimate 1-carboxyvinyltransferase, putative / 5-enolpyruvylshikimate-3-phosphate, putative / EPSP synthase, putative (R03460_c_Night)
   Phosphoenolpyruvate_c Night + Shikimate 3-phosphate Night <=> 5-O-(1-Carboxyvinyl)-3-phosphoshikimate Night + Orthophosphate_c Night  (cytosol Night)

388. chorismate synthase, putative / 5-enolpyruvylshikimate-3-phosphate phospholyase, putative (R01714_c_Night)
   5-O-(1-Carboxyvinyl)-3-phosphoshikimate Night => Chorismate Night + Orthophosphate_c Night  (cytosol Night)

389. anthranilate synthase beta subunit, putative (R00986_c_Night)
   Chorismate Night + L-Glutamine_c Night => Anthranilate Night + L-Glutamate_c Night + Pyruvate_c Night  (cytosol Night)

390. branched-chain amino acid aminotransferase 1 / branched-chain amino acid transaminase 1 (BCAT1) (R01090_c_Night)
   L-Leucine Night + 2-Oxoglutarate_c Night <=> 4-Methyl-2-oxopentanoate Night + L-Glutamate_c Night  (cytosol Night)

391. 2-oxoisovalerate dehydrogenase, putative / 3-methyl-2-oxobutanoate dehydrogenase, putative / branched-chain alpha-keto acid dehydrogenase E1 alpha subunit, putative (R01702_c_Night)
   4-Methyl-2-oxopentanoate Night + Lipoamide Night => S-(3-Methylbutanoyl)-dihydrolipoamide Night + CO2_c Night  (cytosol Night)

392. branched chain alpha-keto acid dehydrogenase E2 subunit (din3) (R04097_c_Night)
   CoA_c Night + S-(3-Methylbutanoyl)-dihydrolipoamide Night => 3-Methylbutanoyl-CoA Night + Dihydrolipoamide Night  (cytosol Night)

393. acyl-CoA dehydrogenase-related (R04095_c_Night)
   3-Methylbutanoyl-CoA Night + FAD Night => 3-Methylcrotonyl-CoA Night + FADH2 Night  (cytosol Night)

394. enoyl-CoA hydratase/isomerase family protein (R04137_c_Night)
   3-Hydroxyisovaleryl-CoA Night <=> 3-Methylcrotonyl-CoA Night + H2O_c Night  (cytosol Night)

395. methylcrotonyl-CoA carboxylase alpha chain, mitochondrial / 3-methylcrotonyl-CoA carboxylase 1 (MCCA) (R04138_c_Night)
   3-Methylcrotonyl-CoA Night + ATP_c Night + HCO3- Night => 3-Methylglutaconyl-CoA Night + ADP_c Night + Orthophosphate_c Night  (cytosol Night)

396. Phosphatidylglycerophosphate phosphohydrolase (R02029_c_Night)
   H2O_c Night + Phosphatidylglycerophosphate Night <=> Phosphatidylglycerol Night + Orthophosphate_c Night  (cytosol Night)

397. phosphatidate phosphatase (R02239_c_Night)
   H2O_c Night + Phosphatidate Night <=> 1,2-Diacyl-sn-glycerol Night + Orthophosphate_c Night  (cytosol Night)

398. aminoalcoholphosphotransferase (AAPT1) (R02057_c_Night)
   1,2-Diacyl-sn-glycerol Night + CDP-ethanolamine Night => CMP Night + Phosphatidylethanolamine Night  (cytosol Night)

399. aminoalcoholphosphotransferase (AAPT1) (R07384_c_Night)
   O-1-Alk-1-enyl-2-acyl-sn-glycero-3-phosphoethanolamine Night + CMP Night <=> 1-Alkenyl-2-acylglycerol Night + CDP-ethanolamine Night  (cytosol Night)

400. aminoalcoholphosphotransferase (AAPT1) (R06364_c_Night)
   1-Alkyl-2-acylglycerol Night + CDP-ethanolamine Night => 1-Alkyl-2-acylglycerophosphoethanolamine Night + CMP Night  (cytosol Night)

401. phospholipase D alpha 2 / PLD alpha 2 (PLDALPHA2) (PLD2) / choline phosphatase 2 (R02051_c_Night)
   Phosphatidylethanolamine Night + H2O_c Night => Ethanolamine Night + Phosphatidate Night  (cytosol Night)

402. ATP:ethanolamine O-phosphotransferase (R01468_c_Night)
   ATP_c Night + Ethanolamine Night => ADP_c Night + Ethanolamine phosphate Night  (cytosol Night)

403. phosphoethanolamine N-methyltransferase 2, putative (NMT2) (R02037_c_Night)
   Ethanolamine phosphate Night + S-Adenosyl-L-methionine Night => N-Methylethanolamine phosphate Night + S-Adenosyl-L-homocysteine Night  (cytosol Night)

404. phosphoethanolamine N-methyltransferase 2, putative (NMT2) (R06868_c_Night)
   N-Methylethanolamine phosphate Night + S-Adenosyl-L-methionine Night => Phosphodimethylethanolamine Night + S-Adenosyl-L-homocysteine Night  (cytosol Night)

405. phosphoethanolamine N-methyltransferase 2, putative (NMT2) (R06869_c_Night)
   Phosphodimethylethanolamine Night + S-Adenosyl-L-methionine Night => Choline phosphate Night + S-Adenosyl-L-homocysteine Night  (cytosol Night)

406. CTP:choline-phosphate cytidylyltransferase (R01890_c_Night)
   CTP_c Night + Choline phosphate Night => CDP-choline Night + Pyrophosphate_c Night  (cytosol Night)

407. diacylglycerol cholinephosphotransferase (R01321_c_Night)
   CDP-choline Night + 1,2-Diacyl-sn-glycerol Night => CMP Night + Phosphatidylcholine Night  (cytosol Night)

408. phospholipase D alpha 2 / PLD alpha 2 (PLDALPHA2) (PLD2) / choline phosphatase 2 (R01310_c_Night)
   Phosphatidylcholine Night + H2O_c Night => Phosphatidate Night + Choline Night  (cytosol Night)

409. choline monooxygenase, putative (CMO-like) (R07409_c_Night)
   Choline Night + 2 H+_c Night + Oxygen_c Night + 2 Reduced ferredoxin Night => Betaine aldehyde Night + 2 H2O_c Night + 2 Oxidized ferredoxin Night  (cytosol Night)

410. betaine-aldehyde dehydrogenase, putative (R02565_c_Night)
   Betaine aldehyde Night + H2O_c Night + NAD+ Night => Betaine Night + H+_c Night + NADH Night  (cytosol Night)

411. D-3-phosphoglycerate dehydrogenase, putative / 3-PGDH, putative (R01513_c_Night)
   3-Phospho-D-glycerate_c Night + NAD+ Night <=> 3-Phosphonooxypyruvate Night + H+_c Night + NADH Night  (cytosol Night)

412. phosphoserine aminotransferase, putative (R04173_c_Night)
   O-Phospho-L-serine Night + 2-Oxoglutarate_c Night <=> 3-Phosphonooxypyruvate Night + L-Glutamate_c Night  (cytosol Night)

413. branched-chain amino acid aminotransferase 1 / branched-chain amino acid transaminase 1 (BCAT1) (R01214_c_Night)
   L-Valine Night + 2-Oxoglutarate_c Night <=> 3-Methyl-2-oxobutanoic acid Night + L-Glutamate_c Night  (cytosol Night)

414. ketopantoate hydroxymethyltransferase family protein (R01226_c_Night)
   3-Methyl-2-oxobutanoic acid Night + 5,10-Methylenetetrahydrofolate Night + H2O_c Night => 2-Dehydropantoate Night + Tetrahydrofolate Night  (cytosol Night)

415. 2-oxoisovalerate dehydrogenase, putative / 3-methyl-2-oxobutanoate dehydrogenase, putative / branched-chain alpha-keto acid dehydrogenase E1 alpha subunit, putative (R01701_c_Night)
   Lipoamide Night + 3-Methyl-2-oxobutanoic acid Night => S-(2-Methylpropanoyl)-dihydrolipoamide Night + CO2_c Night  (cytosol Night)

416. branched chain alpha-keto acid dehydrogenase E2 subunit (din3) (R02662_c_Night)
   CoA_c Night + S-(2-Methylpropanoyl)-dihydrolipoamide Night => 2-Methylpropanoyl-CoA Night + Dihydrolipoamide Night  (cytosol Night)

417. acyl-CoA dehydrogenase-related (R02661_c_Night)
   2-Methylpropanoyl-CoA Night + FAD Night => 2-Methylprop-2-enoyl-CoA Night + FADH2 Night  (cytosol Night)

418. enoyl-CoA hydratase/isomerase family protein (R04224_c_Night)
   2-Methylprop-2-enoyl-CoA Night + H2O_c Night => (S)-3-Hydroxyisobutyryl-CoA Night  (cytosol Night)

419. succinate dehydrogenase (R00408_c_Night)
   FAD Night + Succinate_c Night <=> FADH2 Night + Fumarate Night  (cytosol Night)

420. argininosuccinate lyase (AtArgH) (R01086_c_Night)
   N-(L-Arginino)succinate Night <=> Fumarate Night + L-Arginine Night  (cytosol Night)

421. arginase, putative (R00551_c_Night)
   L-Arginine Night + H2O_c Night <=> L-Ornithine_c Night + Urea Night  (cytosol Night)

422. ornithine carbamoyltransferase, chloroplast / ornithine transcarbamylase / OTCase (OTC) (R01398_c_Night)
   Carbamoyl phosphate Night + L-Ornithine_c Night => L-Citrulline_c Night + Orthophosphate_c Night  (cytosol Night) Closed in the default model.

423. purine-nucleoside phosphorylase (R01561_c_Night)
   Adenosine Night + Orthophosphate_c Night <=> Adenine Night + alpha-D-Ribose 1-phosphate Night  (cytosol Night)

424. phosphoglucomutase, cytoplasmic, putative / glucose phosphomutase, putative (R01057_c_Night)
   alpha-D-Ribose 1-phosphate Night <=> D-Ribose 5-phosphate Night  (cytosol Night)

425. ribose 5-phosphate isomerase-related (R01056_c_Night)
   D-Ribose 5-phosphate Night <=> D-Ribulose 5-phosphate Night  (cytosol Night)

426. phosphoribulokinase (PRK) / phosphopentokinase (R01523_c_Night)
   ATP_c Night + D-Ribulose 5-phosphate Night => D-Ribulose 1,5-bisphosphate Night + ADP_c Night  (cytosol Night)

427. ribulose-phosphate 3-epimerase, cytosolic, putative / pentose-5-phosphate 3-epimerase, putative (R01529_c_Night)
   D-Ribulose 5-phosphate Night <=> D-Xylulose 5-phosphate Night  (cytosol Night)

428. transketolase, putative (R01641_c_Night)
   D-Sedoheptulose 7-phosphate Night + (2R)-2-Hydroxy-3-(phosphonooxy)-propanal_c Night <=> D-Ribose 5-phosphate Night + D-Xylulose 5-phosphate Night  (cytosol Night)

429. transketolase, putative (R01830_c_Night)
   (2R)-2-Hydroxy-3-(phosphonooxy)-propanal_c Night + beta-D-Fructose 6-phosphate Night <=> D-Erythrose 4-phosphate Night + D-Xylulose 5-phosphate Night  (cytosol Night)

430. 2-dehydro-3-deoxyphosphoheptonate aldolase, putative / 3-deoxy-D-arabino-heptulosonate 7-phosphate synthase, putative / DAHP synthetase, putative (R01826_c_Night)
   D-Erythrose 4-phosphate Night + H2O_c Night + Phosphoenolpyruvate_c Night => 2-Dehydro-3-deoxy-D-arabino-heptonate 7-phosphate Night + Orthophosphate_c Night  (cytosol Night)

431. 3-dehydroquinate synthase, putative (R03083_c_Night)
   2-Dehydro-3-deoxy-D-arabino-heptonate 7-phosphate Night => 3-Dehydroquinate Night + Orthophosphate_c Night  (cytosol Night)

432. enolase, putative (R03084_c_Night)
   3-Dehydroquinate Night <=> 3-Dehydroshikimate Night + H2O_c Night  (cytosol Night)

433. shikimate:NAD+ 3-oxidoreductase (R06847_c_Night)
   NAD+ Night + Shikimate Night <=> 3-Dehydroshikimate Night + H+_c Night + NADH Night  (cytosol Night)

434. EMB3004,MEE32 (EMBRYO DEFECTIVE 3004), 3-dehydroquinate dehydratase, NADP binding , binding , catalytic, shikimate 5-dehydrogenase (R02413_c_Night)
   NADP+ Night + Shikimate Night <=> 3-Dehydroshikimate Night + H+_c Night + NADPH Night  (cytosol Night)

435. bifunctional aspartate kinase/homoserine dehydrogenase / AK-HSDH (R01773_c_Night)
   L-Homoserine Night + NAD+ Night <=> L-Aspartate 4-semialdehyde Night + H+_c Night + NADH Night  (cytosol Night)

436. NADH-ubiquinone oxidoreductase chain 3, putative (R02166_c_Night)
   Ubiquinol Night <=> 2 H+_c Night + Ubiquinone_c Night  (cytosol Night)

437. bifunctional dihydrofolate reductase-thymidylate synthase 1 / DHFR-TS (THY-1) (R02235_c_Night)
   Dihydrofolate Night + NAD+ Night <=> Folate_c Night + H+_c Night + NADH Night  (cytosol Night)

438. bifunctional dihydrofolate reductase-thymidylate synthase 1 / DHFR-TS (THY-1) (R00937_c_Night)
   Folate_c Night + NADH Night => NAD+ Night + Tetrahydrofolate Night  (cytosol Night)

439. methylmalonate-semialdehyde dehydrogenase, putative (R00935_c_Night)
   (S)-Methylmalonate semialdehyde Night + CoA_c Night + NAD+ Night => CO2_c Night + H+_c Night + NADH Night + Propanoyl-CoA Night  (cytosol Night)

440. trans-cinnamate 4-monooxygenase / cinnamic acid 4-hydroxylase (C4H) (CA4H) / cytochrome P450 73 (CYP73) (CYP73A5) (R02253_c_Night)
   H+_c Night + NADPH Night + Oxygen_c Night + trans-Cinnamate Night => 4-Coumarate Night + H2O_c Night + NADP+ Night  (cytosol Night)

441. 4-coumarate--CoA ligase 1 / 4-coumaroyl-CoA synthase 1 (4CL1) (R01616_c_Night)
   4-Coumarate Night + ATP_c Night + CoA_c Night => AMP_c Night + Pyrophosphate_c Night + p-Coumaroyl-CoA Night  (cytosol Night)

442. R00376N_c_Night
   dGTP_c Night <=> Pyrophosphate_c Night  (cytosol Night)

443. chalcone and stilbene synthase family protein (R01613_c_Night)
   p-Coumaroyl-CoA Night + 3 Malonyl-CoA Night => Isosalipurpol Night + 3 CO2_c Night + 4 CoA_c Night  (cytosol Night)

444. expressed protein (R01626_c_Night)
   Malonyl-CoA Night <=> Malonyl-[acyl-carrier protein] Night + CoA_c Night  (cytosol Night)

445. 2-oxoglutarate dehydrogenase E1 component, putative / oxoglutarate decarboxylase, putative / alpha-ketoglutaric dehydrogenase, putative (R01933_c_Night)
   2-Oxoadipate Night + CoA_c Night + NAD+ Night => Glutaryl-CoA Night + CO2_c Night + H+_c Night + NADH Night  (cytosol Night)

446. short-chain acyl-CoA oxidase (R02487_c_Night)
   FAD Night + Glutaryl-CoA Night => Crotonoyl-CoA Night + CO2_c Night + FADH2 Night  (cytosol Night)

447. enoyl-CoA hydratase/isomerase family protein (R05595_c_Night)
   Crotonoyl-CoA Night + H2O_c Night => 3-Hydroxybutanoyl-CoA Night  (cytosol Night)

448. short-chain acyl-CoA oxidase (R02488_c_Night)
   Acceptor Night + Glutaryl-CoA Night => CO2_c Night + Crotonoyl-CoA Night + Reduced acceptor Night  (cytosol Night)

449. squalene monooxygenase, putative / squalene epoxidase, putative (R02873_c_Night)
   Oxygen_c Night + Reduced acceptor Night + Squalene Night => (S)-2,3-Epoxysqualene Night + Acceptor Night + H2O_c Night  (cytosol Night)

450. omega-3 fatty acid desaturase, chloroplast (FAD7) (FADD) (R01303_c_Night)
   4-Hydroxybenzoate Night + Acceptor Night + H2O_c Night => 4-Hydroxybenzaldehyde Night + Reduced acceptor Night + Oxygen_c Night  (cytosol Night)

451. omega-3 fatty acid desaturase, chloroplast (FAD7) (FADD) (R00047_c_Night)
   2 6-Hydroxynicotinate Night + Oxygen_c Night => 2 2,5-Dihydroxypyridine Night + 2 CO2_c Night  (cytosol Night)

452. multi-copper oxidase type I family protein (R00068_c_Night)
   2 Ascorbate_c Night + Oxygen_c Night => 2 H2O_c Night + 2 L-Dehydroascorbate_c Night  (cytosol Night)

453. purple acid phosphatase, putative (R00548_c_Night)
   FMN Night + H2O_c Night => Orthophosphate_c Night + Riboflavin_c Night  (cytosol Night)

454. purine-nucleoside phosphorylase (R02147_c_Night)
   Guanosine Night + Orthophosphate_c Night <=> Guanine Night + alpha-D-Ribose 1-phosphate Night  (cytosol Night)

455. purine-nucleoside phosphorylase (R02297_c_Night)
   Orthophosphate_c Night + Xanthosine Night <=> Xanthine Night + alpha-D-Ribose 1-phosphate Night  (cytosol Night)

456. xanthine dehydrogenase, putative (R01768_c_Night)
   Xanthine Night + NADH Night => H2O_c Night + Hypoxanthine Night + NAD+ Night  (cytosol Night)

457. CTP synthase, putative / UTP--ammonia ligase, putative (R00573_c_Night)
   ATP_c Night + H2O_c Night + L-Glutamine_c Night + UTP_c Night => ADP_c Night + CTP_c Night + L-Glutamate_c Night + Orthophosphate_c Night  (cytosol Night)

458. ethanolamine-phosphate cytidylyltransferase, putative / phosphorylethanolamine transferase, putative / CTP:phosphoethanolamine cytidylyltransferase, putative (R02038_c_Night)
   CTP_c Night + Ethanolamine phosphate Night => CDP-ethanolamine Night + Pyrophosphate_c Night  (cytosol Night)

459. cytidylyltransferase family (R03351_c_Night)
   3-Deoxy-D-manno-octulosonate Night + CTP_c Night => CMP-3-deoxy-D-manno-octulosonate Night + Pyrophosphate_c Night  (cytosol Night)

460. 3-deoxy-D-manno-octulosonic acid transferase - related (R04658_c_Night)
   2,3,2'3'-Tetrakis(3-hydroxytetradecanoyl)-D-glucosaminyl-1,6-beta-D-glucosamine 1,4'-bisphosphate Night + CMP-3-deoxy-D-manno-octulosonate Night => 3-Deoxy-D-manno-octulosonyl-lipid IV(A) Night + CMP Night  (cytosol Night)

461. 3-deoxy-D-manno-octulosonic acid transferase - related (R05074_c_Night)
   3-Deoxy-D-manno-octulosonyl-lipid IV(A) Night + CMP-3-deoxy-D-manno-octulosonate Night => Di[3-deoxy-D-manno-octulosonyl]-lipid IV(A) Night + CMP Night  (cytosol Night)

462. ethanolamine-phosphate cytidylyltransferase, putative / phosphorylethanolamine transferase, putative / CTP:phosphoethanolamine cytidylyltransferase, putative (R04247_c_Night)
   (2-Aminoethyl)phosphonate Night + CTP_c Night => CMP-2-aminoethylphosphonate Night + Pyrophosphate_c Night  (cytosol Night)

463. aminoalcoholphosphotransferase (AAPT1) (R04920_c_Night)
   Diacylglycerol Night + CMP-2-aminoethylphosphonate Night => Diacylglyceryl-2-aminoethylphosphonate Night + CMP Night  (cytosol Night)

464. R00569_c_Night
   CTP_c Night + H2O_c Night => CDP Night + Orthophosphate_c Night  (cytosol Night)

465. ribonucleoside-diphosphate reductase small chain, putative / ribonucleotide reductase, putative (R02024_c_Night)
   CDP Night + Thioredoxin Night => dCDP Night + H2O_c Night + Oxidized thioredoxin Night  (cytosol Night)

466. asparagine synthetase 1 [glutamine-hydrolyzing] / glutamine-dependent asparagine synthetase 1 (ASN1) (R00578_c_Night)
   ATP_c Night + H2O_c Night + L-Aspartate_c Night + L-Glutamine_c Night => AMP_c Night + L-Asparagine Night + L-Glutamate_c Night + Pyrophosphate_c Night  (cytosol Night)

467. asparaginyl-tRNA synthetase, cytoplasmic, putative / asparagine-tRNA ligase, putative (R03648_c_Night)
   ATP_c Night + L-Asparagine Night + tRNA(Asn)_c Night => AMP_c Night + L-Asparaginyl-tRNA(Asn)_c Night + Pyrophosphate_c Night  (cytosol Night)

468. branched-chain amino acid aminotransferase 1 / branched-chain amino acid transaminase 1 (BCAT1) (R02199_c_Night)
   (S)-3-Methyl-2-oxopentanoic acid Night + L-Glutamate_c Night => 2-Oxoglutarate_c Night + L-Isoleucine Night  (cytosol Night)

469. oxidoreductase, 2OG-Fe(II) oxygenase family protein (R01252_c_Night)
   2-Oxoglutarate_c Night + L-Proline Night + Oxygen_c Night => trans-4-Hydroxy-L-proline Night + CO2_c Night + Succinate_c Night  (cytosol Night)

470. cystathionine gamma-synthase, chloroplast / O-succinylhomoserine (Thiol)-lyase (CGS) (R01288_c_Night)
   Sulfide Night + O-Succinyl-L-homoserine Night <=> L-Homocysteine Night + Succinate_c Night  (cytosol Night)

471. 5-methyltetrahydropteroyltriglutamate--homocysteine methyltransferase, putative / vitamin-B12-independent methionine synthase, putative / cobalamin-independent methionine synthase, putative (R04405_c_Night)
   5-Methyltetrahydropteroyltri-L-glutamate Night + L-Homocysteine Night => Tetrahydropteroyltri-L-glutamate Night + L-Methionine Night  (cytosol Night)

472. cystathionine beta-synthase (R01290_c_Night)
   L-Homocysteine Night + L-Serine_c Night => H2O_c Night + L-Cystathionine Night  (cytosol Night)

473. sarcosine oxidase family protein (R00610_c_Night)
   Sarcosine Night + H2O_c Night + Oxygen_c Night => Formaldehyde Night + Glycine_c Night + H2O2 Night  (cytosol Night)

474. tRNA synthetase class II (G, H, P and S) family protein (R03654_c_Night)
   ATP_c Night + Glycine_c Night + tRNA(Gly)_c Night => AMP_c Night + Glycyl-tRNA(Gly)_c Night + Pyrophosphate_c Night  (cytosol Night)

475. branched chain alpha-keto acid dehydrogenase E2 subunit (din3) (R04777_c_Night)
   4-Hydroxyphenylacetyl-CoA Night + Glycine_c Night => 4-Hydroxyphenylacetylglycine Night + CoA_c Night  (cytosol Night)

476. 4-coumarate--CoA ligase 1 / 4-coumaroyl-CoA synthase 1 (4CL1) (R01943_c_Night)
   3,4-Dihydroxy-trans-cinnamate Night + ATP_c Night + CoA_c Night => AMP_c Night + Caffeoyl-CoA Night + Pyrophosphate_c Night  (cytosol Night)

477. caffeoyl-CoA 3-O-methyltransferase, putative (R01942_c_Night)
   Caffeoyl-CoA Night + S-Adenosyl-L-methionine Night => Feruloyl-CoA Night + S-Adenosyl-L-homocysteine Night  (cytosol Night)

478. Coniferyl aldehyde:NADP+ oxidoreductase (CoA-cinnamoylating) (R02193_c_Night)
   Feruloyl-CoA Night + H+_c Night + NADPH Night => CoA_c Night + Coniferyl aldehyde Night + NADP+ Night  (cytosol Night)

479. 4-coumarate--CoA ligase 1 / 4-coumaroyl-CoA synthase 1 (4CL1) (R02194_c_Night)
   Ferulate Night + ATP_c Night + CoA_c Night => AMP_c Night + Feruloyl-CoA Night + Pyrophosphate_c Night  (cytosol Night)

480. chalcone and stilbene synthase family protein (R07989_c_Night)
   Feruloyl-CoA Night + 3 Malonyl-CoA Night => Homoeriodictyol chalcone Night + 3 CO2_c Night + 4 CoA_c Night  (cytosol Night)

481. 4-coumarate--CoA ligase 1 / 4-coumaroyl-CoA synthase 1 (4CL1) (R02221_c_Night)
   Sinapate Night + ATP_c Night + CoA_c Night => Sinapoyl-CoA Night + AMP_c Night + Pyrophosphate_c Night  (cytosol Night)

482. 2-Aminomuconate aminohydrolase (R02220_c_Night)
   NADPH Night + Sinapoyl-CoA Night => CoA_c Night + NADP+ Night + Sinapoyl aldehyde Night  (cytosol Night)

483. 4-coumarate--CoA ligase 1 / 4-coumaroyl-CoA synthase 1 (4CL1) (R02255_c_Night)
   ATP_c Night + CoA_c Night + trans-Cinnamate Night => Cinnamoyl-CoA Night + AMP_c Night + Pyrophosphate_c Night  (cytosol Night)

484. chalcone and stilbene synthase family protein (R07987_c_Night)
   Cinnamoyl-CoA Night + 3 Malonyl-CoA Night => Pinocembrin chalcone Night + 3 CO2_c Night + 4 CoA_c Night  (cytosol Night)

485. 2-oxoacid dehydrogenase family protein (R02571_c_Night)
   Dihydrolipoamide Night + Glutaryl-CoA Night <=> CoA_c Night + S-Glutaryldihydrolipoamide Night  (cytosol Night)

486. branched chain alpha-keto acid dehydrogenase E2 subunit (din3) (R03174_c_Night)
   S-(2-Methylbutanoyl)-dihydrolipoamide Night + CoA_c Night => 2-Methylbutanoyl-CoA Night + Dihydrolipoamide Night  (cytosol Night)

487. acyl-CoA dehydrogenase-related (R03172_c_Night)
   2-Methylbutanoyl-CoA Night + FAD Night => 2-Methylbut-2-enoyl-CoA Night + FADH2 Night  (cytosol Night)

488. enoyl-CoA hydratase/isomerase family protein (R04204_c_Night)
   2-Methylbut-2-enoyl-CoA Night + H2O_c Night => (2S,3S)-3-Hydroxy-2-methylbutanoyl-CoA Night  (cytosol Night)

489. acetyl-CoA C-acyltransferase, putative / 3-ketoacyl-CoA thiolase, putative (R03719_c_Night)
   3alpha,7alpha,12alpha-Trihydroxy-5beta-24-oxocholestanoyl-CoA Night + CoA_c Night => Choloyl-CoA Night + Propanoyl-CoA Night  (cytosol Night)

490. acetyl-CoA C-acyltransferase, putative / 3-ketoacyl-CoA thiolase, putative (R04546_c_Night)
   3alpha,7alpha-Dihydroxy-5beta-cholestanoyl-CoA Night + CoA_c Night => Chenodeoxycholoyl-CoA Night + Propanoyl-CoA Night  (cytosol Night)

491. acetyl-CoA C-acyltransferase, putative / 3-ketoacyl-CoA thiolase, putative (R04811_c_Night)
   3alpha,7alpha-Dihydroxy-5beta-24-oxocholestanoyl-CoA Night + CoA_c Night => Chenodeoxyglycocholoyl-CoA Night + Propanoyl-CoA Night  (cytosol Night)

492. branched chain alpha-keto acid dehydrogenase E2 subunit (din3) (R05506_c_Night)
   Benzoyl acetyl-CoA Night + CoA_c Night => S-Benzoate coenzyme A Night + Acetyl-CoA Night  (cytosol Night)

493. branched chain alpha-keto acid dehydrogenase E2 subunit (din3) (R05586_c_Night)
   3-Oxopimeloyl-CoA Night + CoA_c Night => Acetyl-CoA Night + Glutaryl-CoA Night  (cytosol Night)

494. short-chain acyl-CoA oxidase (R05579_c_Night)
   Acceptor Night + Glutaryl-CoA Night => Glutaconyl-1-CoA Night + Reduced acceptor Night  (cytosol Night)

495. lycopene beta cyclase (LYC) (R03824_c_Night)
   gamma-Carotene Night + H+_c Night + Reduced acceptor Night => beta-Carotene Night + Acceptor Night  (cytosol Night)

496. lycopene beta cyclase (LYC) (R04801_c_Night)
   Acceptor Night + H+_c Night + Neurosporene Night => beta-Zeacarotene Night + Reduced acceptor Night  (cytosol Night)

497. zeta-carotene desaturase (ZDS1) / carotene 7,8-desaturase (R04800_c_Night)
   Neurosporene Night + Oxygen_c Night + Reduced acceptor Night => Lycopene Night + Acceptor Night + 2 H2O_c Night  (cytosol Night)

498. zeta-carotene desaturase (ZDS1) / carotene 7,8-desaturase (R04803_c_Night)
   Acceptor Night + beta-Zeacarotene Night => Hydrogen Night + Reduced acceptor Night + gamma-Carotene Night  (cytosol Night)

499. cytochrome P450, putative (R06401_c_Night)
   alpha-Pinene Night + Reduced acceptor Night => Myrtenol Night + Acceptor Night + H2O_c Night  (cytosol Night)

500. ketose-bisphosphate aldolase class-II family protein (R05583_c_Night)
   2,6-Dihydroxycyclohexane-1-carboxyl-CoA Night + Acceptor Night => 6-Oxo-2-hydroxycyclohexane-1-carboxyl-CoA Night + Reduced acceptor Night  (cytosol Night)

501. acyl-CoA thioesterase family protein (R05593_c_Night)
   6-Oxo-2-hydroxycyclohexane-1-carboxyl-CoA Night + H2O_c Night => 3-Hydroxypimeloyl-CoA Night  (cytosol Night)

502. fatty acid desaturase family protein (R06519_c_Night)
   Dihydroceramide Night + Oxygen_c Night + Reduced acceptor Night => Acceptor Night + 2 H2O_c Night + N-Acylsphingosine Night  (cytosol Night)

503. ketose-bisphosphate aldolase class-II family protein (R06370_c_Night)
   2-Hydroxy-4-isopropenylcyclohexane-1-carboxyl-CoA Night + Acceptor Night => 4-Isopropenyl-2-oxy-cyclohexanecarboxyl-CoA Night + Reduced acceptor Night  (cytosol Night)

504. acyl-(acyl-carrier-protein) desaturase, putative / stearoyl-ACP desaturase, putative (R08161_c_Night)
   Hexadecanoyl-[acp] Night + Oxygen_c Night + Reduced acceptor Night => Hexadecenoyl-[acyl-carrier protein] Night + Acceptor Night + 2 H2O_c Night  (cytosol Night)

505. ketose-bisphosphate aldolase class-II family protein (R06402_c_Night)
   Acceptor Night + Myrtenol Night + Oxygen_c Night => Myrtenal Night + 2 H2O_c Night + Reduced acceptor Night  (cytosol Night)

506. enolase, putative (R00658_c_Night)
   2-Phospho-D-glycerate_c Night <=> H2O_c Night + Phosphoenolpyruvate_c Night  (cytosol Night)

507. aminoacylase, putative / N-acyl-L-amino-acid amidohydrolase, putative (R00669_c_Night)
   N-Acetylornithine Night + H2O_c Night => Acetate_c Night + L-Ornithine_c Night  (cytosol Night)

508. arginine biosynthesis protein ArgJ family (R02282_c_Night)
   L-Glutamate_c Night + N-Acetylornithine Night <=> L-Ornithine_c Night + N-Acetyl-L-glutamate Night  (cytosol Night)

509. aspartate/glutamate/uridylate kinase family protein (R02649_c_Night)
   ATP_c Night + N-Acetyl-L-glutamate Night => N-Acetyl-L-glutamate 5-phosphate Night + ADP_c Night  (cytosol Night)

510. fructose-1,6-bisphosphatase, putative / D-fructose-1,6-bisphosphate 1-phosphohydrolase, putative / FBPase, putative (R00762_c_Night)
   D-Fructose 1,6-bisphosphate Night + H2O_c Night => D-Fructose 6-phosphate Night + Orthophosphate_c Night  (cytosol Night)

511. VTC2 (VITAMIN C DEFECTIVE 2)  [SP:Q8RWE8_ARATH] (R07678_c_Night)
   GDP-L-galactose Night + Orthophosphate_c Night => GDP Night + L-Galactose 1-phosphate Night  (cytosol Night)

512. VTC4; 3'(2'),5'-bisphosphate nucleotidase/ L-galactose-1-phosphate phosphatase/ inositol or phosphatidylinositol phosphatase (R07674_c_Night)
   L-Galactose 1-phosphate Night + H2O_c Night => L-Galactose Night + Orthophosphate_c Night  (cytosol Night)

513. L-galactose dehydrogenase (L-GalDH) (R07675_c_Night)
   L-Galactose Night + NAD+ Night => H+_c Night + L-Galactono-1,4-lactone Night + NADH Night  (cytosol Night)

514. omega-3 fatty acid desaturase, chloroplast (FAD7) (FADD) (R02351_c_Night)
   19-Oxoandrost-4-ene-3,17-dione Night + H+_c Night + NADPH Night + Oxygen_c Night => Estrone Night + Formate Night + H2O_c Night + NADP+ Night  (cytosol Night)

515. cystathionine beta-lyase, chloroplast / beta-cystathionase / cysteine lyase (CBL) (R00782_c_Night)
   L-Cysteine Night + H2O_c Night => Hydrogen sulfide_c Night + NH3_c Night + Pyruvate_c Night  (cytosol Night)

516. pyridoxal-5'-phosphate-dependent enzyme, beta family protein (R00897_c_Night)
   Hydrogen sulfide_c Night + O-Acetyl-L-serine Night => Acetate_c Night + L-Cysteine Night  (cytosol Night)

517. cystathionine gamma-synthase, chloroplast / O-succinylhomoserine (Thiol)-lyase (CGS) (R03260_c_Night)
   L-Cysteine Night + O-Succinyl-L-homoserine Night => L-Cystathionine Night + Succinate_c Night  (cytosol Night)

518. tRNA synthetase class I (C) family protein (R03650_c_Night)
   ATP_c Night + L-Cysteine Night + tRNA(Cys)_c Night => AMP_c Night + L-Cysteinyl-tRNA(Cys)_c Night + Pyrophosphate_c Night  (cytosol Night)

519. L-Cystathionine Lysteine-lyase (deaminating) (R01001_c_Night)
   2-Oxobutanoate Night + L-Cysteine Night + NH3_c Night => H2O_c Night + L-Cystathionine Night  (cytosol Night)

520. beta-fructosidase (BFRUCT4) / beta-fructofuranosidase / invertase, vacuolar (R00802_c_Night)
   H2O_c Night + Sucrose_c Night => alpha-D-Glucose_c Night + beta-D-Fructose_c Night  (cytosol Night)

521. RN03_c_Night
   Glucose Night <=> alpha-D-Glucose_c Night  (cytosol Night)

522. pfkB-type carbohydrate kinase family protein (R03920_c_Night)
   ATP_c Night + beta-D-Fructose_c Night => ADP_c Night + beta-D-Fructose 6-phosphate Night  (cytosol Night)

523. phosphomannose isomerase, putative (DIN9) (R01819_c_Night)
   D-Mannose 6-phosphate Night <=> beta-D-Fructose 6-phosphate Night  (cytosol Night)

524. Sedoheptulose-7-phosphate:D-glyceraldehyde-3-phosphate glyceronetransferase (R01827_c_Night)
   D-Sedoheptulose 7-phosphate Night + (2R)-2-Hydroxy-3-(phosphonooxy)-propanal_c Night <=> D-Erythrose 4-phosphate Night + beta-D-Fructose 6-phosphate Night  (cytosol Night)

525. fructose-bisphosphate aldolase, putative (R01829_c_Night)
   D-Erythrose 4-phosphate Night + Glycerone phosphate_c Night => Sedoheptulose 1,7-bisphosphate Night  (cytosol Night)

526. sedoheptulose-1,7-bisphosphatase, chloroplast / sedoheptulose-bisphosphatase (R01845_c_Night)
   H2O_c Night + Sedoheptulose 1,7-bisphosphate Night => Sedoheptulose 7-phosphate Night + Orthophosphate_c Night  (cytosol Night)

527. R01876_c_Night
   Orthophosphate_c Night + Uridine Night <=> Uracil Night + alpha-D-Ribose 1-phosphate Night  (cytosol Night)

528. R00978_c_Night
   5,6-Dihydrouracil Night + NADP+ Night <=> H+_c Night + NADPH Night + Uracil Night  (cytosol Night)

529. cytochrome P450 75A5 / flavonoid 3'-monooxygenase / flavonoid 3'-hydroxylase (F3'H) (F3'5'H) (TT7) (R02442_c_Night)
   Naringenin Night + H+_c Night + NADPH Night + Oxygen_c Night => Eriodictyol Night + H2O_c Night + NADP+ Night  (cytosol Night)

530. naringenin 3-dioxygenase / flavanone 3-hydroxylase (F3H) (R03640_c_Night)
   2-Oxoglutarate_c Night + Eriodictyol Night + Oxygen_c Night => CO2_c Night + Succinate_c Night + Taxifolin Night  (cytosol Night)

531. flavonol synthase 1 (FLS1) (R02160_c_Night)
   Taxifolin Night + 2-Oxoglutarate_c Night + Oxygen_c Night => CO2_c Night + H2O_c Night + Quercetin Night + Succinate_c Night  (cytosol Night)